Valine, leucine, and isoleucine metabolism in Enterococcus faecalis B1005
Subsystem of AGORA2 Enterococcus faecalis B1005, a genome-scale metabolic model of Enterococcus faecalis B1005, version 2.01. It holds 14 reactions and 7 genes.

- 2-methylbutanoyl-CoA(4-) + dihydrolipoamide ⇌ S-(2-Methylbutanoyl)-dihydrolipoamide + Coenzyme A in the cytosol. (S)-2-methylbutanoyl-CoA:enzyme N6-(dihydrolipoyl)lysine S-(2-methylbutanoyl)transferase (EC 2.3.1.168), encoded by SMW_RS11555.
- dihydrolipoamide + Isovaleryl-CoA ⇌ S-(2-Methylbutanoyl)-dihydrolipoamide + Coenzyme A in the cytosol. 3-methylbutanoyl-CoA:enzyme N6-(dihydrolipoyl)lysine (EC 2.3.1.168), encoded by SMW_RS11555.
- 2-Methyl-1-hydroxybutyl-TPP + lipoamide ⇌ S-(2-Methylbutanoyl)-dihydrolipoamide + Thiamine diphosphate in the cytosol. LPAMMBT2 (EC 1.2.4.4), encoded by SMW_RS11560 and SMW_RS11565.
- 3-methyl-2-oxobutanoate + proton + Thiamine diphosphate → 2-Methyl-1-hydroxypropyl-TPP + Carbon dioxide in the cytosol. Branched-chain alpha-keto acid dehydrogenase, E1 component, beta subunit (EC 1.2.4.4), encoded by SMW_RS11560 and SMW_RS11565.
- 2-Methyl-1-hydroxypropyl-TPP + lipoamide ⇌ S-(2-Methylpropanoyl)-dihydrolipoamide + Thiamine diphosphate in the cytosol. LPAMMPT (EC 1.2.4.4), encoded by SMW_RS11565 and SMW_RS11560.
- dihydrolipoamide + isobutyryl-CoA(4-) ⇌ S-(2-Methylpropanoyl)-dihydrolipoamide + Coenzyme A in the cytosol. 2-methylpropanoyl-coa[c]:enzyme N6-(dihydrolipoyl)lysine (EC 2.3.1.168), encoded by SMW_RS11555.
- 3-methyl-2-oxopentanoate + proton + Thiamine diphosphate → 2-Methyl-1-hydroxybutyl-TPP + Carbon dioxide in the cytosol. 3 methyl 2 oxopentanoate decarboxylase (EC 1.2.4.4), encoded by SMW_RS11560 and SMW_RS11565.
- 4-methyl-2-oxopentanoate + proton + Thiamine diphosphate → 3-Methyl-1-hydroxybutyl-TPP + Carbon dioxide in the cytosol. 4-methyl-2-oxopentanoate decarboxylase (EC 1.2.4.4), encoded by SMW_RS11565 and SMW_RS11560.
- 3-Methyl-1-hydroxybutyl-TPP + lipoamide ⇌ S-(3-Methylbutanoyl)-dihydrolipoamide + Thiamine diphosphate in the cytosol. LPAMMBT (EC 1.2.4.4), encoded by SMW_RS11565 and SMW_RS11560.
- proton + Pyruvate + Thiamine diphosphate → Carbon dioxide + Hydroxy ethyl Thiamin diphosphate in the cytosol. pyruvatethiamin diphosphate acetaldehydetransferase (EC 2.2.1.6), encoded by SMW_RS09415 or (SMW_RS10110 and SMW_RS10105).
- S-Acetyldihydrolipoamide + Thiamine diphosphate → Hydroxy ethyl Thiamin diphosphate + lipoamide in the cytosol. Lipoamide synthase (EC 1.2.4.1), encoded by SMW_RS10105 and SMW_RS10110.
- 2-Oxoglutarate + L-isoleucine ⇌ 3-methyl-2-oxopentanoate + L-glutamate in the cytosol. Isoleucine Transaminase (EC 2.6.1.42), encoded by 1157378.3.1858_18.peg.
- 2-Oxoglutarate + L-leucine ⇌ 4-methyl-2-oxopentanoate + L-glutamate in the cytosol. Leucine Transaminase (EC 2.6.1.42, 2.6.1.6, 2.6.1.67), encoded by 1157378.3.1858_18.peg.
- 2-Oxoglutarate + L-valine ⇌ 3-methyl-2-oxobutanoate + L-glutamate in the cytosol. Valine Transaminase (EC 2.6.1.42, 2.6.1.6), encoded by 1157378.3.1858_18.peg.